One subsystem of KBase model GCF_000230895.2, a genome-scale metabolic model of Mycolicibacterium rhodesiae NBB3: 3 reactions and 13 genes.
The model file names no subsystems; reactions are grouped by the subsystem or pathway that their identifiers have in BiGG, VMH, KEGG or MetaCyc, so a group may be only a fragment of its pathway.

1. ATP:D-tagatose-6-phosphate 1-phosphotransferase, EC 2.7.1.11, 2.7.1.144, 2.7.1.56
   ATP + D-Tagatose 6-phosphate <=> ADP + H+ + D-Tagatose 1,6-biphosphate  (cytosol)
   Genes: (MYCRHN_RS07975 and MYCRHN_RS00175) or MYCRHN_RS28980
   KEGG R03236

2. UDPglucose 4-epimerase, EC 5.1.3.2
   UDP-glucose <=> UDP-galactose  (cytosol)
   Genes: MYCRHN_RS06255 and MYCRHN_RS01500 and MYCRHN_RS17290 and MYCRHN_RS10605 and MYCRHN_RS19190 and MYCRHN_RS30235 and MYCRHN_RS30890 and MYCRHN_RS05245 and MYCRHN_RS12670
   KEGG R00291

3. UDP-D-galactopyranose furanomutase, EC 5.4.99.9
   UDP-galactose <=> UDP-D-galacto-1,4-furanose  (cytosol)
   Genes: MYCRHN_RS09475
   KEGG R00505

Genes: MYCRHN_RS07975, MYCRHN_RS00175, MYCRHN_RS28980, MYCRHN_RS06255, MYCRHN_RS01500, MYCRHN_RS17290, MYCRHN_RS10605, MYCRHN_RS19190, MYCRHN_RS30235, MYCRHN_RS30890, MYCRHN_RS05245, MYCRHN_RS12670, MYCRHN_RS09475

Subsystem: Galactose metabolism